One subsystem of Path2Models BMID000000140584, a genome-scale metabolic model of Clostridium botulinum BKT015925: 32 reactions and 36 genes.
The model assigns no subsystems; reactions are grouped by the KEGG pathway of their KEGG reaction, so a group may be only a fragment of its pathway. Arrows are two-way because the pipeline did not curate directions.

1. ATP:L-aspartate 4-phosphotransferase, EC 2.7.2.4
   ATP + L-aspartate(1-) ⇌ 4-phosphonato-L-aspartic acid(2-) + ADP  (intracellular)
   Genes: CbC4_1436 or CbC4_1936 or MetaCyc_GHKW_1468_MONOMER or MetaCyc_GHKW_1969_MONOMER
   KEGG R00480

2. L-Aspartate-4-semialdehyde:NADP+ oxidoreductase (phosphorylating), EC 1.2.1.11
   H(+) + 4-phosphonato-L-aspartic acid(2-) + NADPH ⇌ L-aspartate 4-semialdehyde + NADP(+) + phosphate  (intracellular)
   Genes: CbC4_0933 or MetaCyc_GHKW_959_MONOMER
   KEGG R02291

3. L-Homoserine:NAD+ oxidoreductase, EC 1.1.1.3
   H(+) + NADH(2-) + L-aspartate 4-semialdehyde ⇌ L-homoserine zwitterion + NAD(+)  (intracellular)
   Genes: CbC4_0028
   KEGG R01773

4. L-homoserine:NADP+ oxidoreductase, EC 1.1.1.3
   H(+) + L-aspartate 4-semialdehyde + NADPH ⇌ L-homoserine zwitterion + NADP(+)  (intracellular)
   Genes: CbC4_0028 or MetaCyc_GHKW_29_MONOMER
   KEGG R01775

5. Succinyl-CoA:L-homoserine O-succinyltransferase, EC 2.3.1.46
   CoA + O-succinyl-L-homoserinate(1-) ⇌ L-homoserine zwitterion + succinyl-CoA(5-)  (intracellular)
   Genes: CbC4_0329
   KEGG R01777

6. Acetyl-CoA:L-homoserine O-acetyltransferase, EC 2.3.1.31
   CoA + O-acetyl-L-homoserine zwitterion ⇌ acetyl-CoA(4-) + L-homoserine zwitterion  (intracellular)
   KEGG R01776

7. acetyl-CoA:L-serine O-acetyltransferase, EC 2.3.1.30
   CoA + O-acetyl-L-serine zwitterion ⇌ acetyl-CoA(4-) + L-serine  (intracellular)
   Genes: CbC4_0553 or MetaCyc_GHKW_577_MONOMER or MetaCyc_GHKW_1026_MONOMER
   KEGG R00586

8. L-Serine hydro-lyase, EC 4.3.1.17
   2-aminoacrylic acid + H2O ⇌ L-serine  (intracellular)
   Genes: CbC4_0404 or CbC4_0405
   KEGG R00590

9. L-serine hydro-lyase (adding homocysteine; L-cystathionine-forming), EC 4.2.1.22
   H2O + L-cystathionine dizwitterion ⇌ homocysteine zwitterion + L-serine  (intracellular)
   Genes: MetaCyc_GHKW_351_MONOMER
   KEGG R01290

10. 5-Methyltetrahydrofolate:L-homocysteine S-methyltransferase, EC 2.1.1.13, 2.1.1.14
   L-methionine zwitterion + (6S)-5,6,7,8-tetrahydrofolate ⇌ homocysteine zwitterion + 5-methyltetrahydrofolate(2-)  (intracellular)
   Genes: CbC4_1990 or MetaCyc_GHKW_2023_MONOMER
   KEGG R00946

11. O-acetyl-L-homoserine:hydrogen sulfide S-(3-amino-3-carboxypropyl)transferase, EC 2.5.1.49, 4.2.99.10, 4.2.99.8
   O-acetyl-L-homoserine zwitterion + hydrogen sulfide ⇌ homocysteine zwitterion + acetate  (intracellular)
   Genes: CbC4_0328 or MetaCyc_GHKW_351_MONOMER
   KEGG R01287

12. O3-acetyl-L-serine:hydrogen-sulfide 2-amino-2-carboxyethyltransferase, EC 2.5.1.47, 2.5.1.49, 2.5.1.65, 4.2.99.8
   acetate + L-cysteine zwitterion ⇌ O-acetyl-L-serine zwitterion + hydrogen sulfide  (intracellular)
   Genes: CbC4_2304 or MetaCyc_GHKW_351_MONOMER or MetaCyc_GHKW_2369_MONOMER
   KEGG R00897

13. O3-Acetyl-L-serine acetate-lyase (adding hydrogen sulfide), EC 2.5.1.47, 2.5.1.48
   H(+) + S-sulfo-L-cysteine + acetate ⇌ trioxidosulfanidosulfate(1-) + O-acetyl-L-serine zwitterion  (intracellular)
   Genes: MetaCyc_GHKW_351_MONOMER or MetaCyc_GHKW_2369_MONOMER
   KEGG R03132

14. O-acetyl-L-homoserine acetate-lyase (L-homocysteine forming), EC 2.5.1.49
   H(+) + thioredoxin + trioxidosulfanidosulfate(1-) + O-acetyl-L-homoserine zwitterion ⇌ homocysteine zwitterion + thioredoxin disulfide + acetate + HSO(3)(-)  (intracellular)
   Genes: CbC4_0328
   KEGG R02026

15. S-Adenosyl-L-methionine:L-homocysteine S-methyltransferase, EC 2.1.1.-, 2.1.1.10
   H(+) + S-adenosyl-L-homocysteine + L-methionine zwitterion ⇌ homocysteine zwitterion + S-adenosyl-L-methionine  (intracellular)
   Genes: CbC4_1990
   KEGG R00650

16. ATP:L-methionine S-adenosyltransferase, EC 2.5.1.6
   H2O + ATP + L-methionine zwitterion ⇌ diphosphate(3-) + S-adenosyl-L-methionine + phosphate  (intracellular)
   Genes: CbC4_2253 or MetaCyc_GHKW_2314_MONOMER
   KEGG R00177

17. S-Adenosyl-L-methionine:DNA (cytosine-5-)-methyltransferase, EC 2.1.1.37
   H(+) + a DNA 5-methylcytosine + S-adenosyl-L-homocysteine ⇌ DNA-Cytosines + S-adenosyl-L-methionine  (intracellular)
   Genes: CbC4_4046 or CbC4_4047
   KEGG R04858

18. Trimethylaminoacetate:L-homosysteine S-methyltransferase, EC 2.1.1.5
   homocysteine zwitterion + betaine ⇌ N,N-dimethylglycine zwitterion + L-methionine zwitterion  (intracellular)
   Genes: CbC4_1990
   KEGG R02821

19. 5-Methyltetrahydropteroyltri-L-glutamate:L-homocysteine S-methyltransferase, EC 2.1.1.14
   homocysteine zwitterion + 5-methyltetrahydropteroyltri-L-glutamate(4-) ⇌ tetrahydropteroyltri-L-glutamate(4-) + L-methionine zwitterion  (intracellular)
   Genes: CbC4_1990
   KEGG R04405

20. S-(5-deoxy-D-ribos-5-yl)-L-homocysteine homocysteine-lyase [(4S)-4,5-dihydroxypentan-2,3-dione-forming], EC 4.4.1.21
   homocysteine zwitterion + (S)-4,5-dihydroxypentane-2,3-dione ⇌ S-(5-deoxy-D-ribos-5-yl)-L-homocysteine zwitterion  (intracellular)
   KEGG R01291

21. S-Adenosyl-L-homocysteine homocysteinylribohydrolase, EC 3.2.2.9
   adenine + S-(5-deoxy-D-ribos-5-yl)-L-homocysteine zwitterion ⇌ S-adenosyl-L-homocysteine + H2O  (intracellular)
   Genes: CbC4_1176 or MetaCyc_GHKW_1208_MONOMER
   KEGG R00194

22. L-cystathionine L-homocysteine-lyase (deaminating; pyruvate-forming), EC 4.4.1.8
   H2O + L-cystathionine dizwitterion ⇌ homocysteine zwitterion + NH4(+) + pyruvate  (intracellular)
   Genes: MetaCyc_GHKW_351_MONOMER
   KEGG R01286

23. L-cystathionine cysteine-lyase (deaminating; 2-oxobutanoate-forming), EC 4.4.1.1
   H2O + L-cystathionine dizwitterion ⇌ NH4(+) + 2-oxobutanoate + L-cysteine zwitterion  (intracellular)
   Genes: MetaCyc_GHKW_351_MONOMER
   KEGG R01001

24. L-cysteine:2-oxoglutarate aminotransferase, EC 2.6.1.1
   2-oxoglutarate + L-cysteine zwitterion ⇌ 3-mercaptopyruvate + glutamate(1-)  (intracellular)
   Genes: CbC4_1429 or CbC4_2040
   KEGG R00896

25. 3-Mercaptolactate:NAD+ oxidoreductase, EC 1.1.1.27
   H(+) + NADH(2-) + 3-mercaptopyruvate ⇌ NAD(+) + 3-Mercaptolactate  (intracellular)
   Genes: CbC4_0597 or CbC4_1986
   KEGG R03104

26. L-Cysteine:2-oxoglutarate aminotransferase, EC 2.6.1.1, 2.6.1.3
   2-oxoglutarate + L-cysteine zwitterion ⇌ 3-mercaptopyruvate + L-glutamate  (intracellular)
   Genes: CbC4_1429 or CbC4_2040
   KEGG R00895

27. L-cysteate:2-oxoglutarate aminotransferase, EC 2.6.1.1
   2-oxoglutarate + L-cysteate(1-) ⇌ 3-sulfonatopyruvate(2-) + L-glutamate  (intracellular)
   Genes: CbC4_1429 or CbC4_2040 or MetaCyc_GHKW_1461_MONOMER or MetaCyc_GHKW_2074_MONOMER
   KEGG R02433

28. 3-sulfino-L-alanine:2-oxoglutarate aminotransferase, EC 2.6.1.-, 2.6.1.1
   2-oxoglutarate + 3-sulfino-L-alanine ⇌ 3-sulfinyl-pyruvate + L-glutamate  (intracellular)
   Genes: CbC4_1429 or CbC4_2040
   KEGG R02619

29. O-Succinyl-L-homoserine succinate-lyase (adding cysteine), EC 2.5.1.48, 4.2.99.9
   H(+) + succinate(2-) + L-cystathionine dizwitterion ⇌ L-cysteine zwitterion + O-succinyl-L-homoserinate(1-)  (intracellular)
   Genes: MetaCyc_GHKW_351_MONOMER
   KEGG R03260

30. 5-Methylthio-5-deoxy-D-ribose-1-phosphate ketol-isomerase, EC 5.3.1.23
   S-methyl-5-thio-alpha-D-ribose 1-phosphate(2-) ⇌ S-methyl-5-thio-D-ribulose 1-phosphate(2-)  (intracellular)
   Genes: CbC4_0860 or MetaCyc_GHKW_885_MONOMER
   KEGG R04420

31. ATP:S5-methyl-5-thio-D-ribose 1-phosphotransferase, EC 2.7.1.100
   H(+) + S-methyl-5-thio-alpha-D-ribose 1-phosphate(2-) + ADP ⇌ ATP + 5-S-methyl-5-thio-alpha-D-ribofuranose  (intracellular)
   Genes: CbC4_0859 or MetaCyc_GHKW_884_MONOMER
   KEGG R04143

32. Methylthioadenosine methylthioribohydrolase, EC 3.2.2.16, 3.2.2.9
   adenine + 5-S-methyl-5-thio-alpha-D-ribofuranose ⇌ 5'-S-methyl-5'-thioadenosine + H2O  (intracellular)
   Genes: CbC4_1176 or MetaCyc_GHKW_1208_MONOMER
   KEGG R01401

Genes: CbC4_1436, CbC4_1936, MetaCyc_GHKW_1468_MONOMER, MetaCyc_GHKW_1969_MONOMER, CbC4_0933, MetaCyc_GHKW_959_MONOMER, CbC4_0028, MetaCyc_GHKW_29_MONOMER, CbC4_0860, MetaCyc_GHKW_885_MONOMER, CbC4_0859, MetaCyc_GHKW_884_MONOMER, CbC4_1176, MetaCyc_GHKW_1208_MONOMER, CbC4_1990, MetaCyc_GHKW_2023_MONOMER, CbC4_2253, MetaCyc_GHKW_2314_MONOMER, CbC4_4046, CbC4_4047, CbC4_2304, MetaCyc_GHKW_351_MONOMER, MetaCyc_GHKW_2369_MONOMER, CbC4_0553, MetaCyc_GHKW_577_MONOMER, MetaCyc_GHKW_1026_MONOMER, CbC4_0404, CbC4_0405, CbC4_1429, CbC4_2040, MetaCyc_GHKW_1461_MONOMER, MetaCyc_GHKW_2074_MONOMER, CbC4_0597, CbC4_1986, CbC4_0329, CbC4_0328

Subsystem: Cysteine and methionine metabolism